Path2Models BMID000000141370: Amino sugar and nucleotide sugar metabolism
Organism: Roseiflexus castenholzii (strain DSM 13941 / HLO8)
35 reactions and 62 genes.
The model assigns no subsystems; reactions are grouped by the KEGG pathway of their KEGG reaction, so a group may be only a fragment of its pathway. Arrows are two-way because the pipeline did not curate directions.

1. GDP-mannose 4,6-hydro-lyase (GDP-4-dehydro-6-deoxy-D-mannose-forming) (MNXR2783_i), EC 4.2.1.47
   H2O + GDP-4-dehydro-6-deoxy-alpha-D-mannose(2-) ⇌ GDP-alpha-D-mannose  (intracellular)
   Genes: Rcas_0917 or Rcas_3217 or MetaCyc_GH89_3259_MONOMER

2. GTP:alpha-D-mannose-1-phosphate guanylyltransferase (MNXR3412_i), EC 2.7.7.13
   H(+) + GTP + alpha-D-mannose 1-phosphate(2-) ⇌ diphosphate(3-) + GDP-alpha-D-mannose  (intracellular)
   Genes: Rcas_0740 or Rcas_3282 or MetaCyc_GH89_1224_MONOMER

3. GDP:D-mannose-1-phosphate guanylyltransferase (MNXR55693_i), EC 2.7.7.22
   H(+) + GDP-alpha-D-mannose + phosphate ⇌ H(+) + GDP(2-) + alpha-D-mannose 1-phosphate(2-)  (intracellular)
   Genes: Rcas_0740 or Rcas_3282

4. D-mannose 6-phosphate 1,6-phosphomutase (MNXR4351_i), EC 5.4.2.8
   alpha-D-mannose 1-phosphate(2-) ⇌ D-mannopyranose 6-phosphate(2-)  (intracellular)
   Genes: Rcas_0740 or Rcas_1218 or Rcas_2720 or Rcas_4303 or MetaCyc_GH89_1229_MONOMER or MetaCyc_GH89_2750_MONOMER

5. D-mannose-6-phosphate aldose-ketose-isomerase (MNXR35641_i), EC 5.3.1.8
   beta-D-fructofuranose 6-phosphate(2-) ⇌ D-mannopyranose 6-phosphate(2-)  (intracellular)
   Genes: Rcas_1081 or MetaCyc_GH89_1091_MONOMER

6. GDP-D-mannose:NAD+ 6-oxidoreductase (MNXR6837_i), EC 1.1.1.132
   H2O + 2 NAD(+) + GDP-alpha-D-mannose ⇌ 3 H(+) + 2 NADH(2-) + GDP-D-mannuronate  (intracellular)
   Genes: MetaCyc_GH89_3464_MONOMER

7. UDP-glucose:NAD+ 6-oxidoreductase (MNXR24865_i), EC 1.1.1.22
   H2O + UDP-D-glucose(2-) + 2 NAD(+) ⇌ 3 H(+) + 2 NADH(2-) + UDP-alpha-D-glucuronate(3-)  (intracellular)
   Genes: Rcas_3421 or MetaCyc_GH89_3464_MONOMER or MetaCyc_GH89_3123_MONOMER

8. UDP-N-acetylmuramate:NADP+ oxidoreductase (MNXR56251_i), EC 1.1.1.158
   H(+) + NADH(2-) + UDP-N-acetyl-3-O-(1-carboxylatovinyl)-alpha-D-glucosamine ⇌ UDP-N-acetyl-alpha-D-muramate + NAD(+)  (intracellular)
   Genes: Rcas_1091

9. UDP-N-acetyl-D-glucosamine:NAD+ 6-oxidoreductase (MNXR56579_i), EC 1.1.1.136
   H2O + UDP-N-acetyl-alpha-D-glucosamine(2-) + 2 NAD(+) ⇌ 3 H(+) + 2 NADH(2-) + UDP-N-2-acetamido-2-deoxy-alpha-D-glucuronate  (intracellular)
   Genes: Rcas_3083

10. UDP-N-acetylmuramate:NADP+ oxidoreductase (MNXR55988_i), EC 1.1.1.158
   H(+) + UDP-N-acetyl-3-O-(1-carboxylatovinyl)-alpha-D-glucosamine + NADPH ⇌ NADP(+) + UDP-N-acetyl-alpha-D-muramate  (intracellular)
   Genes: Rcas_1091 or MetaCyc_GH89_1101_MONOMER

11. CTP:alpha-D-glucose-1-phosphate cytidylyltransferase (MNXR33817_i), EC 2.7.7.33
   H(+) + diphosphate(3-) + CDP-D-glucose(2-) ⇌ H(+) + CTP(3-) + alpha-D-glucose 1-phosphate(2-)  (intracellular)
   Genes: Rcas_3094 or MetaCyc_GH89_3134_MONOMER

12. UDP-glucose:alpha-D-galactose-1-phosphate uridylyltransferase (MNXR56013_i), EC 2.7.7.12
   alpha-D-galactose 1-phosphate(2-) + UDP-D-glucose(2-) ⇌ alpha-D-glucose 1-phosphate(2-) + UDP-alpha-D-galactose  (intracellular)
   Genes: Rcas_0974 or Rcas_1885 or MetaCyc_GH89_984_MONOMER or MetaCyc_GH89_1907_MONOMER

13. ATP:alpha-D-glucose-1-phosphate adenylyltransferase (MNXR33815_i), EC 2.7.7.27
   H(+) + ATP + alpha-D-glucose 1-phosphate(2-) ⇌ diphosphate(3-) + ADP-D-glucose  (intracellular)
   Genes: Rcas_0946 or Rcas_0947 or MetaCyc_GH89_956_MONOMER

14. UTP:N-acetyl-alpha-D-glucosamine-1-phosphate uridylyltransferase (MNXR5200_i), EC 2.7.7.23
   H(+) + diphosphate(3-) + UDP-N-acetyl-alpha-D-glucosamine(2-) ⇌ H(+) + UTP (3-) + N-acetyl-alpha-D-glucosamine 1-phosphate(2-)  (intracellular)
   Genes: Rcas_0736

15. Acetyl-CoA:D-glucosamine-1-phosphate N-acetyltransferase (MNXR2417_i), EC 2.3.1.157
   H(+) + CoA + N-acetyl-alpha-D-glucosamine 1-phosphate(2-) ⇌ acetyl-CoA(4-) + alpha-D-glucosamine 1-phosphate(1-)  (intracellular)
   Genes: Rcas_0736

16. acetyl-CoA:UDP-2-acetamido-3-amino-2,3-dideoxy-alpha-D-glucuronate 3-N-acetyltransferase (MNXR57324_i), EC 2.3.1.201, 2.3.1.-
   H(+) + CoA + UDP-2,3-diacetamido-2,3-dideoxy-alpha-D-glucuronate ⇌ acetyl-CoA(4-) + UDP-2-acetamido-3-amino-2,3-dideoxy-alpha-D-glucuronate  (intracellular)
   Genes: Rcas_0783

17. UTP:alpha-D-galactose-1-phosphate uridylyltransferase (MNXR55540_i), EC 2.7.7.10
   H(+) + diphosphate(3-) + UDP-alpha-D-galactose ⇌ H(+) + UTP (3-) + alpha-D-galactose 1-phosphate(2-)  (intracellular)
   Genes: Rcas_0974 or Rcas_1885

18. ATP:D-galactose 1-phosphotransferase (MNXR32659_i), EC 2.7.1.6
   H(+) + alpha-D-galactose 1-phosphate(2-) + ADP ⇌ ATP + D-galactopyranose  (intracellular)
   Genes: Rcas_0998

19. alpha-D-Glucose 1-phosphate 1,6-phosphomutase (MNXR34277_i), EC 5.4.2.10, 5.4.2.2, 5.4.2.5, 5.4.2.6, 5.4.2.8
   alpha-D-glucose 6-phosphate(2-) ⇌ alpha-D-glucose 1-phosphate(2-)  (intracellular)
   Genes: MetaCyc_GH89_2749_MONOMER or MetaCyc_GH89_4358_MONOMER

20. UDP-glucose 4-epimerase (MNXR55998_i), EC 5.1.3.2
   UDP-D-glucose(2-) ⇌ UDP-alpha-D-galactose  (intracellular)
   Genes: Rcas_0012 or Rcas_0203 or Rcas_2654 or Rcas_3084 or Rcas_3656 or MetaCyc_GH89_2680_MONOMER

21. UDP-N-acetyl-D-glucosamine 2-epimerase (MNXR55977_i), EC 3.2.1.-, 3.2.1.183, 5.1.3.14
   H2O + UDP-N-acetyl-alpha-D-glucosamine(2-) ⇌ H(+) + UDP + N-acetyl-alpha-D-mannosamine  (intracellular)
   Genes: Rcas_3971

22. phosphoenolpyruvate:N-acetyl-D-mannosamine C-(1-carboxyvinyl)transferase (phosphate-hydrolysing, 2-carboxy-2-oxoethyl-forming) (MNXR59284_i), EC 2.5.1.56, 4.1.3.19
   H2O + N-acetyl-alpha-D-mannosamine + phosphoenolpyruvate ⇌ N-acetylneuraminate + phosphate  (intracellular)
   Genes: Rcas_0774

23. D-Mannitol:NAD+ 2-oxidoreductase (MNXR54950_i), EC 5.-.-.-, 5.1.3.8
   N-acetyl-alpha-D-mannosamine ⇌ N-acetyl-D-glucosamine  (intracellular)
   Genes: Rcas_3784

24. UDP-6-sulfo-6-deoxyglucose sulfohydrolase (MNXR56706_i), EC 3.13.1.1
   H2O + UDP-alpha-D-6-sulfoquinovose ⇌ UDP-D-glucose(2-) + HSO(3)(-)  (intracellular)
   Genes: Rcas_0045

25. UDP-N-acetyl-D-glucosamine 2-epimerase (MNXR55976_i), EC 5.1.3.14
   UDP-N-acetyl-alpha-D-glucosamine(2-) ⇌ UDP-N-acetyl-alpha-D-mannosamine  (intracellular)
   Genes: Rcas_3971 or MetaCyc_GH89_794_MONOMER or MetaCyc_GH89_4021_MONOMER

26. Phosphoenolpyruvate:UDP-N-acetyl-D-glucosamine 1-carboxyvinyl-transferase (MNXR55980_i), EC 2.5.1.7
   UDP-N-acetyl-alpha-D-glucosamine(2-) + phosphoenolpyruvate ⇌ UDP-N-acetyl-3-O-(1-carboxylatovinyl)-alpha-D-glucosamine + phosphate  (intracellular)
   Genes: Rcas_4330 or MetaCyc_GH89_4387_MONOMER

27. 2,3-diacetamido-2,3-dideoxy-alpha-D-glucuronate 2-epimerase (MNXR18951_i), EC 5.1.3.23
   UDP-2,3-diacetamido-2,3-dideoxy-alpha-D-glucuronate ⇌ UDP-2,3-diacetamido-2,3-dideoxy-alpha-D-mannuronate  (intracellular)
   Genes: Rcas_0784

28. phosphoenolpyruvate:N-acetyl-D-mannosamine-6-phosphate C-(1-carboxyvinyl)transferase (phosphate-hydrolysing, 2-carboxy-2-oxoethyl-forming) (MNXR54955_i), EC 2.5.1.56, 2.5.1.57
   N-acetyl-D-mannosamine-6-phosphate + H2O + phosphoenolpyruvate ⇌ N-acetylneuraminate-9-phosphate + phosphate  (intracellular)
   Genes: Rcas_0774 or MetaCyc_GH89_784_MONOMER

29. alpha-D-Glucose 6-phosphate ketol-isomerase (MNXR35757_i), EC 5.3.1.9
   beta-D-fructofuranose 6-phosphate(2-) ⇌ alpha-D-glucose 6-phosphate(2-)  (intracellular)
   Genes: Rcas_0710 or MetaCyc_GH89_719_MONOMER

30. ATP:alpha-D-glucose 6-phosphotransferase (MNXR14890_i), EC 2.7.1.1, 2.7.1.2
   H(+) + alpha-D-glucose 6-phosphate(2-) + ADP ⇌ ATP + alpha-D-glucose  (intracellular)
   Genes: Rcas_0678 or Rcas_2754 or Rcas_2897

31. Polyphosphate:D-glucose 6-phosphotransferase (MNXR14977_i), EC 2.7.1.63
   an oligophosphate + alpha-D-glucose ⇌ an oligophosphate + alpha-D-glucose 6-phosphate(2-)  (intracellular)
   Genes: Rcas_0678 or Rcas_2754 or Rcas_2897

32. ATP:D-fructose 6-phosphotransferase (MNXR35952_i), EC 2.7.1.1, 2.7.1.4
   H(+) + ADP + beta-D-fructofuranose 6-phosphate(2-) ⇌ beta-D-fructofuranose + ATP  (intracellular)
   Genes: Rcas_4404

33. L-glutamine:D-fructose-6-phosphate isomerase (deaminating) (MNXR37162_i), EC 2.6.1.16
   L-glutamine zwitterion + beta-D-fructofuranose 6-phosphate(2-) ⇌ 2-ammonio-2-deoxy-D-glucopyranose 6-phosphate(1-) + L-glutamate  (intracellular)
   Genes: Rcas_1205 or Rcas_3111 or Rcas_1593 or Rcas_4163 or MetaCyc_GH89_1215_MONOMER or MetaCyc_GH89_3151_MONOMER

34. D-glucosamine-6-phosphate aminohydrolase (ketol isomerizing) (MNXR37125_i), EC 3.5.99.6
   H2O + 2-ammonio-2-deoxy-D-glucopyranose 6-phosphate(1-) ⇌ NH4(+) + beta-D-fructofuranose 6-phosphate(2-)  (intracellular)
   Genes: Rcas_1593 or Rcas_4163 or Rcas_1205 or Rcas_3111

35. alpha-L-arabinan arabinofuranohydrolase (MNXR14886_i), EC 3.2.1.55
   H2O + Arabinan ⇌ L-arabinopyranose + Arabinan  (intracellular)
   Genes: Rcas_0598